One subsystem of AGORA2 Streptococcus pneumoniae GA47751, a genome-scale metabolic model of Streptococcus pneumoniae GA47751, version 2.01: 92 reactions and 3 genes.

- 10-methyl-undecanoyl-ACP + H+ + Malonyl-[acyl-carrier protein] → 12-methyl-3-oxo-tridecanoyl-ACP + acyl carrier protein + CO2 in the cytosol. 10-methyl-undecanoyl-ACPmalonyl-[acyl-carrier-protein] C-acyltransferase (decarboxylating) (EC 2.3.1.41), encoded by SPAR104_RS04965 and SPAR104_RS04990.
- 12-methyl-3-oxo-tridecanoyl-ACP + H+ + NADPH ⇌ 12-methyl-3-hydroxy-tridecanoyl-ACP + NADP+ in the cytosol. 12-methyl-3-oxo-tridecanoyl-ACPNADP+ oxidoreductase (EC 1.1.1.100), encoded by SPAR104_RS04985.
- 12-methyl-tridecanoyl-ACP + H+ + Malonyl-[acyl-carrier protein] → 14-methyl-3-oxo-pentadecanoyl-ACP + acyl carrier protein + CO2 in the cytosol. 12-methyl-tridecanoyl-ACPmalonyl-[acyl-carrier-protein] C-acyltransferase (decarboxylating) (EC 2.3.1.41), encoded by SPAR104_RS04990 and SPAR104_RS04965.
- 14-methyl-3-oxo-pentadecanoyl-ACP + H+ + NADPH ⇌ 14-methyl-3-hydroxy-pentadecanoyl-ACP + NADP+ in the cytosol. 14-methyl-3-oxo-pentadecanoyl-ACPNADP+ oxidoreductase (EC 1.1.1.100), encoded by SPAR104_RS04985.
- 2-methylpropionyl-ACP,isobutyryl-ACP + H+ + Malonyl-[acyl-carrier protein] → 4-methyl-3-oxo-pentanoyl-ACP + acyl carrier protein + CO2 in the cytosol. 2-methylpropionyl-ACPmalonyl-[acyl-carrier-protein] C-acyltransferase (decarboxylating) (EC 2.3.1.41), encoded by SPAR104_RS04965 and SPAR104_RS04990.
- 4-methyl-3-oxo-pentanoyl-ACP + H+ + NADPH ⇌ 4-methyl-3-hydroxy-pentanoyl-ACP + NADP+ in the cytosol. 4-methyl-3-oxo-pentanoyl-ACPNADP+ oxidoreductase (EC 1.1.1.100), encoded by SPAR104_RS04985.
- 3-methylbutanoyl-ACP,isovaleryl-ACP + H+ + Malonyl-[acyl-carrier protein] → 5-methyl-3-oxo-hexanoyl-ACP + acyl carrier protein + CO2 in the cytosol. 3-methylbutanoyl-ACPmalonyl-[acyl-carrier-protein] C-acyltransferase (decarboxylating) (EC 2.3.1.41), encoded by SPAR104_RS04990 and SPAR104_RS04965.
- 5-methyl-3-oxo-hexanoyl-ACP + H+ + NADPH ⇌ 5-methyl-3-hydroxy-hexanoyl-ACP + NADP+ in the cytosol. 5-methyl-3-oxo-hexanoyl-ACPNADP+ oxidoreductase (EC 1.1.1.100), encoded by SPAR104_RS04985.
- 5-methyl-3-hydroxy-hexanoyl-ACP → 5-methyl-trans-hex-2-enoyl-ACP + H2O in the cytosol. 5-methyl-3-hydroxy-hexanoyl-ACP hydro-lyase (EC 4.2.1.59), no gene assigned.
- 5-methyl-trans-hex-2-enoyl-ACP + H+ + NADPH → 5-methyl-hexanoyl-ACP + NADP+ in the cytosol. 5mthex2eACP[c][e]:nad[c]P+ oxidoreductase (A-specific) (EC 1.3.1.10), no gene assigned.
- 5-methyl-hexanoyl-ACP + H+ + Malonyl-[acyl-carrier protein] → 7-methyl-3-oxo-octanoyl-ACP + acyl carrier protein + CO2 in the cytosol. 5-methyl-hexanoyl-ACPmalonyl-[acyl-carrier-protein] C-acyltransferase (decarboxylating) (EC 2.3.1.41), encoded by SPAR104_RS04965 and SPAR104_RS04990.
- 7-methyl-3-oxo-octanoyl-ACP + H+ + NADPH ⇌ 7-methyl-3-hydroxy-octanoyl-ACP + NADP+ in the cytosol. 7-methyl-3-oxo-octanoyl-ACPNADP+ oxidoreductase (EC 1.1.1.100), encoded by SPAR104_RS04985.
- 7-methyl-3-hydroxy-octanoyl-ACP → 7-methyl-trans-oct-2-enoyl-ACP + H2O in the cytosol. 7-methyl-3-hydroxy-octanoyl-ACP hydro-lyase (EC 4.2.1.59), no gene assigned.
- 7-methyl-trans-oct-2-enoyl-ACP + H+ + NADPH → 7-methyl-octanoyl-ACP + NADP+ in the cytosol. 7mtoct2eACP[c][e]:nad[c]P+ oxidoreductase (A-specific) (EC 1.3.1.10), no gene assigned.
- 7-methyl-octanoyl-ACP + H+ + Malonyl-[acyl-carrier protein] → 9-methyl-3-oxo-decanoyl-ACP + acyl carrier protein + CO2 in the cytosol. 7-methyl-octanoyl-ACPmalonyl-[acyl-carrier-protein] C-acyltransferase (decarboxylating) (EC 2.3.1.41), encoded by SPAR104_RS04990 and SPAR104_RS04965.
- 9-methyl-3-oxo-decanoyl-ACP + H+ + NADPH ⇌ 9-methyl-3-hydroxy-decanoyl-ACP + NADP+ in the cytosol. 9-methyl-3-oxo-decanoyl-ACPNADP+ oxidoreductase (EC 1.1.1.100), encoded by SPAR104_RS04985.
- 9-methyl-3-hydroxy-decanoyl-ACP → 9-methyl-trans-dec-2-enoyl-ACP + H2O in the cytosol. 9-methyl-3-hydroxy-decanoyl-ACP hydro-lyase (EC 4.2.1.59), no gene assigned.
- 9-methyl-trans-dec-2-enoyl-ACP + H+ + NADH → 9-methyl-decanoyl-ACP + NAD+ in the cytosol. 9-methyl-trans-dec-2-enoyl-ACPNAD+ oxidoreductase (A-specific) (EC 1.3.1.9), no gene assigned.
- 9-methyl-decanoyl-ACP + H+ + Malonyl-[acyl-carrier protein] → 11-methyl-3-oxo-dodecanoyl-ACP + acyl carrier protein + CO2 in the cytosol. 9-methyl-decanoyl-ACPmalonyl-[acyl-carrier-protein] C-acyltransferase (decarboxylating) (EC 2.3.1.41), encoded by SPAR104_RS04965 and SPAR104_RS04990.
- 11-methyl-3-oxo-dodecanoyl-ACP + H+ + NADPH ⇌ 11-methyl-3-hydroxy-dodecanoyl-ACP + NADP+ in the cytosol. 11-methyl-3-oxo-dodecanoyl-ACPNADP+ oxidoreductase (EC 1.1.1.100), encoded by SPAR104_RS04985.
- 11-methyl-3-hydroxy-dodecanoyl-ACP → 11-methyl-trans-dodec-2-enoyl-ACP + H2O in the cytosol. 11-methyl-3-hydroxy-dodecanoyl-ACP hydro-lyase (EC 4.2.1.59), no gene assigned.
- 11-methyl-trans-dodec-2-enoyl-ACP + H+ + NADH → 11-methyl-dodecanoyl-ACP + NAD+ in the cytosol. 11-methyl-trans-dodec-2-enoyl-ACPNAD+ oxidoreductase (A-specific) (EC 1.3.1.9), no gene assigned.
- 11-methyl-dodecanoyl-ACP + H+ + Malonyl-[acyl-carrier protein] → 13-methyl-3-oxo-tetra-decanoyl-ACP + acyl carrier protein + CO2 in the cytosol. 11-methyl-dodecanoyl-ACPmalonyl-[acyl-carrier-protein] C-acyltransferase (decarboxylating) (EC 2.3.1.41), encoded by SPAR104_RS04990 and SPAR104_RS04965.
- 13-methyl-3-oxo-tetra-decanoyl-ACP + H+ + NADPH ⇌ 13-methyl-3-hydroxy-tetra-decanoyl-ACP + NADP+ in the cytosol. 13-methyl-3-oxo-tetra-decanoyl-ACPNADP+ oxidoreductase (EC 1.1.1.100), encoded by SPAR104_RS04985.
- 13-methyl-3-hydroxy-tetra-decanoyl-ACP → 13-methyl-trans-tetra-dec-2-enoyl-ACP + H2O in the cytosol. 13-methyl-3-hydroxy-tetra-decanoyl-ACP hydro-lyase (EC 4.2.1.59), no gene assigned.
- 13-methyl-trans-tetra-dec-2-enoyl-ACP + H+ + NADH → 13-methyl-tetra-decanoyl-ACP + NAD+ in the cytosol. 13-methyl-trans-tetra-dec-2-enoyl-ACPNAD+ oxidoreductase (A-specific) (EC 1.3.1.9), no gene assigned.
- 13-methyl-tetra-decanoyl-ACP + H+ + Malonyl-[acyl-carrier protein] → 15-methyl-3-oxo-hexa-decanoyl-ACP + acyl carrier protein + CO2 in the cytosol. 13-methyl-tetra-decanoyl-ACPmalonyl-[acyl-carrier-protein] C-acyltransferase (decarboxylating) (EC 2.3.1.41), encoded by SPAR104_RS04965 and SPAR104_RS04990.
- 15-methyl-3-oxo-hexa-decanoyl-ACP + H+ + NADPH ⇌ 15-methyl-3-hydroxy-hexa-decanoyl-ACP + NADP+ in the cytosol. 15-methyl-3-oxo-hexa-decanoyl-ACPNADP+ oxidoreductase (EC 1.1.1.100), encoded by SPAR104_RS04985.
- 15-methyl-3-hydroxy-hexa-decanoyl-ACP → 15-methyl-trans-hexa-dec-2-enoyl-ACP + H2O in the cytosol. 15-methyl-3-hydroxy-hexa-decanoyl-ACP hydro-lyase (EC 4.2.1.59), no gene assigned.
- 15-methyl-trans-hexa-dec-2-enoyl-ACP + H+ + NADPH → 15-methyl-hexa-decanoyl-ACP + NADP+ in the cytosol. 15mtpalm2eACP[c][e]:nad[c]P+ oxidoreductase (A-specific) (EC 1.3.1.10), no gene assigned.
- 2-methylbutanoyl-ACP,2-methylbutyryl-ACP + H+ + Malonyl-[acyl-carrier protein] → 4-methyl-3-oxo-hexanoyl-ACP + acyl carrier protein + CO2 in the cytosol. 4-methyl-3-oxo-hexanoyl-ACPmalonyl-[acyl-carrier-protein] C-acyltransferase (decarboxylating) (EC 2.3.1.41), encoded by SPAR104_RS04965 and SPAR104_RS04990.
- 4-methyl-3-oxo-hexanoyl-ACP + H+ + NADPH ⇌ 4-methyl-3-hydroxy-hexanoyl-ACP + NADP+ in the cytosol. 4-methyl-3-oxo-hexanoyl-ACPNADP+ oxidoreductase (EC 1.1.1.100), encoded by SPAR104_RS04985.
- 4-methyl-3-hydroxy-hexanoyl-ACP → 4-methyl-trans-hex-2-enoyl-ACP + H2O in the cytosol. 4-methyl-3-hydroxy-hexanoyl-ACP hydro-lyase (EC 4.2.1.59), no gene assigned.
- 4-methyl-trans-hex-2-enoyl-ACP + H+ + NADPH → 4-methyl-hexanoyl-ACP + NADP+ in the cytosol. 4mthex2eACP[c][e]:nad[c]P+ oxidoreductase (A-specific) (EC 1.3.1.10), no gene assigned.
- 4-methyl-hexanoyl-ACP + H+ + Malonyl-[acyl-carrier protein] → 6-methyl-3-oxo-octanoyl-ACP + acyl carrier protein + CO2 in the cytosol. 4-methyl-hexanoyl-ACPmalonyl-[acyl-carrier-protein] C-acyltransferase (decarboxylating) (EC 2.3.1.41), encoded by SPAR104_RS04990 and SPAR104_RS04965.
- 6-methyl-3-oxo-octanoyl-ACP + H+ + NADPH ⇌ 6-methyl-3-hydroxy-octanoyl-ACP + NADP+ in the cytosol. 6-methyl-3-oxo-octanoyl-ACPNADP+ oxidoreductase (EC 1.1.1.100), encoded by SPAR104_RS04985.
- 6-methyl-3-hydroxy-octanoyl-ACP → 6-methyl-trans-oct-2-enoyl-ACP + H2O in the cytosol. 6-methyl-3-hydroxy-octanoyl-ACP hydro-lyase (EC 4.2.1.59), no gene assigned.
- 6-methyl-trans-oct-2-enoyl-ACP + H+ + NADH → 6-methyl-octanoyl-ACP + NAD+ in the cytosol. 6-methyl-trans-oct-2-enoyl-ACPNAD+ oxidoreductase (A-specific) (EC 1.3.1.9), no gene assigned.
- 6-methyl-octanoyl-ACP + H+ + Malonyl-[acyl-carrier protein] → 8-methyl-3-oxo-decanoyl-ACP + acyl carrier protein + CO2 in the cytosol. 6-methyl-octanoyl-ACPmalonyl-[acyl-carrier-protein] C-acyltransferase (decarboxylating) (EC 2.3.1.41), encoded by SPAR104_RS04990 and SPAR104_RS04965.
- 8-methyl-3-oxo-decanoyl-ACP + H+ + NADPH ⇌ 8-methyl-3-hydroxy-decanoyl-ACP + NADP+ in the cytosol. 8-methyl-3-oxo-decanoyl-ACPNADP+ oxidoreductase (EC 1.1.1.100), encoded by SPAR104_RS04985.
- 8-methyl-3-hydroxy-decanoyl-ACP → 8-methyl-trans-dec-2-enoyl-ACP + H2O in the cytosol. 8-methyl-3-hydroxy-decanoyl-ACP hydro-lyase (EC 4.2.1.59), no gene assigned.
- 8-methyl-trans-dec-2-enoyl-ACP + H+ + NADH → 8-methyl-decanoyl-ACP + NAD+ in the cytosol. 8-methyl-trans-dec-2-enoyl-ACPNAD+ oxidoreductase (A-specific) (EC 1.3.1.9), no gene assigned.
- 8-methyl-decanoyl-ACP + H+ + Malonyl-[acyl-carrier protein] → 10-methyl-3-oxo-dodecanoyl-ACP + acyl carrier protein + CO2 in the cytosol. 8-methyl-decanoyl-ACPmalonyl-[acyl-carrier-protein] C-acyltransferase (decarboxylating) (EC 2.3.1.41), encoded by SPAR104_RS04965 and SPAR104_RS04990.
- 10-methyl-3-oxo-dodecanoyl-ACP + H+ + NADPH ⇌ 10-methyl-3-hydroxy-dodecanoyl-ACP + NADP+ in the cytosol. 10-methyl-3-oxo-dodecanoyl-ACPNADP+ oxidoreductase (EC 1.1.1.100), encoded by SPAR104_RS04985.
- 10-methyl-3-hydroxy-dodecanoyl-ACP → 10-methyl-trans-dodec-2-enoyl-ACP + H2O in the cytosol. 10-methyl-3-hydroxy-dodecanoyl-ACP hydro-lyase (EC 4.2.1.59), no gene assigned.
- 10-methyl-trans-dodec-2-enoyl-ACP + H+ + NADPH → 10-methyl-dodecanoyl-ACP + NADP+ in the cytosol. 10mtddec2eACP[c][e]:nad[c]P+ oxidoreductase (A-specific) (EC 1.3.1.10), no gene assigned.
- 10-methyl-dodecanoyl-ACP + H+ + Malonyl-[acyl-carrier protein] → 12-methyl-3-oxo-tetra-decanoyl-ACP + acyl carrier protein + CO2 in the cytosol. 10-methyl-dodecanoyl-ACPmalonyl-[acyl-carrier-protein] C-acyltransferase (decarboxylating) (EC 2.3.1.41), encoded by SPAR104_RS04990 and SPAR104_RS04965.
- 12-methyl-3-oxo-tetra-decanoyl-ACP + H+ + NADPH ⇌ 12-methyl-3-hydroxy-tetra-decanoyl-ACP + NADP+ in the cytosol. 12-methyl-3-oxo-tetra-decanoyl-ACPNADP+ oxidoreductase (EC 1.1.1.100), encoded by SPAR104_RS04985.
- 12-methyl-3-hydroxy-tetra-decanoyl-ACP → 12-methyl-trans-tetra-dec-2-enoyl-ACP + H2O in the cytosol. 12-methyl-3-hydroxy-tetra-decanoyl-ACP hydro-lyase (EC 4.2.1.59), no gene assigned.
- 12-methyl-trans-tetra-dec-2-enoyl-ACP + H+ + NADH → 12-methyl-tetra-decanoyl-ACP + NAD+ in the cytosol. 12-methyl-trans-tetra-dec-2-enoyl-ACPNAD+ oxidoreductase (A-specific) (EC 1.3.1.9), no gene assigned.
- 12-methyl-tetra-decanoyl-ACP + H+ + Malonyl-[acyl-carrier protein] → 14-methyl-3-oxo-hexa-decanoyl-ACP + acyl carrier protein + CO2 in the cytosol. 12-methyl-tetra-decanoyl-ACPmalonyl-[acyl-carrier-protein] C-acyltransferase (decarboxylating) (EC 2.3.1.41), encoded by SPAR104_RS04965 and SPAR104_RS04990.
- 14-methyl-3-oxo-hexa-decanoyl-ACP + H+ + NADPH ⇌ 14-methyl-3-hydroxy-hexa-decanoyl-ACP + NADP+ in the cytosol. 14-methyl-3-oxo-hexa-decanoyl-ACPNADP+ oxidoreductase (EC 1.1.1.100), encoded by SPAR104_RS04985.
- 14-methyl-3-hydroxy-hexa-decanoyl-ACP → 14-methyl-trans-hexa-dec-2-enoyl-ACP + H2O in the cytosol. 14-methyl-3-hydroxy-hexa-decanoyl-ACP hydro-lyase (EC 4.2.1.59), no gene assigned.
- 14-methyl-trans-hexa-dec-2-enoyl-ACP + H+ + NADPH → 14-methyl-hexa-decanoyl-ACP + NADP+ in the cytosol. 14mtpalm2eACP[c][e]:nad[c]P+ oxidoreductase (A-specific) (EC 1.3.1.10), no gene assigned.
- 4-methyl-pentanoyl-ACP + H+ + Malonyl-[acyl-carrier protein] → 6-methyl-3-oxo-heptanoyl-ACP + acyl carrier protein + CO2 in the cytosol. 4-methyl-pentanoyl-ACPmalonyl-[acyl-carrier-protein] C-acyltransferase (decarboxylating) (EC 2.3.1.41), encoded by SPAR104_RS04965 and SPAR104_RS04990.
- 6-methyl-3-oxo-heptanoyl-ACP + H+ + NADPH ⇌ 6-methyl-3-hydroxy-heptanoyl-ACP + NADP+ in the cytosol. 6-methyl-3-oxo-heptanoyl-ACPNADP+ oxidoreductase (EC 1.1.1.100), encoded by SPAR104_RS04985.
- 6-methyl-heptanoyl-ACP + H+ + Malonyl-[acyl-carrier protein] → 8-methyl-3-oxo-nonanoyl-ACP + acyl carrier protein + CO2 in the cytosol. 6-methyl-heptanoyl-ACPmalonyl-[acyl-carrier-protein] C-acyltransferase (decarboxylating) (EC 2.3.1.41), encoded by SPAR104_RS04965 and SPAR104_RS04990.
- 8-methyl-3-oxo-nonanoyl-ACP + H+ + NADPH ⇌ 8-methyl-3-hydroxy-nonanoyl-ACP + NADP+ in the cytosol. 8-methyl-3-oxo-nonanoyl-ACPNADP+ oxidoreductase (EC 1.1.1.100), encoded by SPAR104_RS04985.
- 8-methyl-nonanoyl-ACP + H+ + Malonyl-[acyl-carrier protein] → 10-methyl-3-oxo-undecanoyl-ACP + acyl carrier protein + CO2 in the cytosol. 8-methyl-nonanoyl-ACPmalonyl-[acyl-carrier-protein] C-acyltransferase (decarboxylating) (EC 2.3.1.41), encoded by SPAR104_RS04965 and SPAR104_RS04990.
- 10-methyl-3-oxo-undecanoyl-ACP + H+ + NADPH ⇌ 10-methyl-3-hydroxy-undecanoyl-ACP + NADP+ in the cytosol. 10-methyl-3-oxo-undecanoyl-ACPNADP+ oxidoreductase (EC 1.1.1.100), encoded by SPAR104_RS04985.
- Acetyl-ACP + H+ + Malonyl-[acyl-carrier protein] → acyl carrier protein + Acetoacetyl-ACP + CO2 in the cytosol. beta-ketoacyl-ACP synthase (EC 2.3.1.41), encoded by SPAR104_RS04965 and SPAR104_RS04990.
- Acetoacetyl-ACP + H+ + NADPH ⇌ (3R)-3-Hydroxyacyl-[acyl-carrier protein] + NADP+ in the cytosol. 3-oxoacyl-[acyl-carrier-protein] reductase (n-C4:0) (EC 1.1.1.100), encoded by SPAR104_RS04985.
- (3R)-3-Hydroxyacyl-[acyl-carrier protein] → But-2-enoyl-[acyl-carrier protein] + H2O in the cytosol. 3-hydroxyacyl-[acyl-carrier-protein] dehydratase (n-C4:0) (EC 4.2.1.59), no gene assigned.
- But-2-enoyl-[acyl-carrier protein] + H+ + NADH → Butyryl-ACP (n-C4:0ACP) + NAD+ in the cytosol. enoyl-[acyl-carrier-protein] reductase (NADH) (n-C4:0) (EC 1.3.1.9), no gene assigned.
- Butyryl-ACP (n-C4:0ACP) + H+ + Malonyl-[acyl-carrier protein] → 3-Oxohexanoyl-[acyl-carrier protein] + acyl carrier protein + CO2 in the cytosol. 3-oxoacyl-[acyl-carrier-protein] synthase (n-C6:0) (EC 2.3.1.41), encoded by SPAR104_RS04965 and SPAR104_RS04990.
- 3-Oxohexanoyl-[acyl-carrier protein] + H+ + NADPH ⇌ (R)-3-Hydroxyhexanoyl-[acyl-carrier protein] + NADP+ in the cytosol. 3-oxoacyl-[acyl-carrier-protein] reductase (n-C6:0) (EC 1.1.1.100), encoded by SPAR104_RS04985.
- (R)-3-Hydroxyhexanoyl-[acyl-carrier protein] → H2O + trans-Hex-2-enoyl-[acyl-carrier protein] in the cytosol. 3-hydroxyacyl-[acyl-carrier-protein] dehydratase (n-C6:0) (EC 4.2.1.59), no gene assigned.
- H+ + NADH + trans-Hex-2-enoyl-[acyl-carrier protein] → Hexanoyl-ACP (n-C6:0ACP) + NAD+ in the cytosol. enoyl-[acyl-carrier-protein] reductase (NADH) (n-C6:0) (EC 1.3.1.9), no gene assigned.
- H+ + Hexanoyl-ACP (n-C6:0ACP) + Malonyl-[acyl-carrier protein] → 3-Oxooctanoyl-[acyl-carrier protein] + acyl carrier protein + CO2 in the cytosol. 3-oxoacyl-[acyl-carrier-protein] synthase (n-C8:0) (EC 2.3.1.41), encoded by SPAR104_RS04990 and SPAR104_RS04965.
- 3-Oxooctanoyl-[acyl-carrier protein] + H+ + NADPH ⇌ (R)-3-Hydroxyoctanoyl-[acyl-carrier protein] + NADP+ in the cytosol. 3-oxoacyl-[acyl-carrier-protein] reductase (n-C8:0) (EC 1.1.1.100), encoded by SPAR104_RS04985.
- (R)-3-Hydroxyoctanoyl-[acyl-carrier protein] → H2O + trans-Oct-2-enoyl-[acyl-carrier protein] in the cytosol. 3-hydroxyacyl-[acyl-carrier-protein] dehydratase (n-C8:0) (EC 4.2.1.59), no gene assigned.
- H+ + NADH + trans-Oct-2-enoyl-[acyl-carrier protein] → NAD+ + Octanoyl-ACP (n-C8:0ACP) in the cytosol. enoyl-[acyl-carrier-protein] reductase (NADH) (n-C8:0) (EC 1.3.1.9), no gene assigned.
- H+ + Malonyl-[acyl-carrier protein] + Octanoyl-ACP (n-C8:0ACP) → 3-Oxodecanoyl-[acyl-carrier protein] + acyl carrier protein + CO2 in the cytosol. 3-oxoacyl-[acyl-carrier-protein] synthase (n-C10:0) (EC 2.3.1.41), encoded by SPAR104_RS04965 and SPAR104_RS04990.
- 3-Oxodecanoyl-[acyl-carrier protein] + H+ + NADPH ⇌ (R)-3-Hydroxydecanoyl-[acyl-carrier protein] + NADP+ in the cytosol. 3-oxoacyl-[acyl-carrier-protein] reductase (n-C10:0) (EC 1.1.1.100), encoded by SPAR104_RS04985.
- (R)-3-Hydroxydecanoyl-[acyl-carrier protein] → H2O + trans-Dec-2-enoyl-[acyl-carrier protein] in the cytosol. 3-hydroxyacyl-[acyl-carrier-protein] dehydratase (n-C10:0) (EC 4.2.1.59), no gene assigned.
- H+ + NADH + trans-Dec-2-enoyl-[acyl-carrier protein] → Decanoyl-ACP (n-C10:0ACP) + NAD+ in the cytosol. enoyl-[acyl-carrier-protein] reductase (NADH) (n-C10:0) (EC 1.3.1.9), no gene assigned.
- Decanoyl-ACP (n-C10:0ACP) + H+ + Malonyl-[acyl-carrier protein] → 3-Oxododecanoyl-[acyl-carrier protein] + acyl carrier protein + CO2 in the cytosol. 3-oxoacyl-[acyl-carrier-protein] synthase (n-C12:0) (EC 2.3.1.41), encoded by SPAR104_RS04990 and SPAR104_RS04965.
- 3-Oxododecanoyl-[acyl-carrier protein] + H+ + NADPH ⇌ (R)-3-Hydroxydodecanoyl-[acyl-carrier protein] + NADP+ in the cytosol. 3-oxoacyl-[acyl-carrier-protein] reductase (n-C12:0) (EC 1.1.1.100), encoded by SPAR104_RS04985.
- (R)-3-Hydroxydodecanoyl-[acyl-carrier protein] → H2O + trans-Dodec-2-enoyl-[acyl-carrier protein] in the cytosol. 3-hydroxyacyl-[acyl-carrier-protein] dehydratase (n-C12:0) (EC 4.2.1.59), no gene assigned.
- H+ + NADH + trans-Dodec-2-enoyl-[acyl-carrier protein] → Dodecanoyl-ACP (n-C12:0ACP) + NAD+ in the cytosol. enoyl-[acyl-carrier-protein] reductase (NADH) (n-C12:0) (EC 1.3.1.9), no gene assigned.
- Dodecanoyl-ACP (n-C12:0ACP) + H+ + Malonyl-[acyl-carrier protein] → 3-Oxotetradecanoyl-[acyl-carrier protein] + acyl carrier protein + CO2 in the cytosol. 3-oxoacyl-[acyl-carrier-protein] synthase (n-C14:0) (EC 2.3.1.41), encoded by SPAR104_RS04965 and SPAR104_RS04990.
- 3-Oxotetradecanoyl-[acyl-carrier protein] + H+ + NADPH ⇌ (R)-3-Hydroxytetradecanoyl-[acyl-carrier protein] + NADP+ in the cytosol. 3-oxoacyl-[acyl-carrier-protein] reductase (n-C14:0) (EC 1.1.1.100), encoded by SPAR104_RS04985.
- (R)-3-Hydroxytetradecanoyl-[acyl-carrier protein] → H2O + trans-Tetradec-2-enoyl-[acyl-carrier protein] in the cytosol. 3-hydroxyacyl-[acyl-carrier-protein] dehydratase (n-C14:0) (EC 4.2.1.59), no gene assigned.
- H+ + NADH + trans-Tetradec-2-enoyl-[acyl-carrier protein] → Myristoyl-ACP (n-C14:0ACP) + NAD+ in the cytosol. enoyl-[acyl-carrier-protein] reductase (NADH) (n-C14:0) (EC 1.3.1.9), no gene assigned.
- H+ + Malonyl-[acyl-carrier protein] + Myristoyl-ACP (n-C14:0ACP) → 3-Oxohexadecanoyl-[acyl-carrier protein] + acyl carrier protein + CO2 in the cytosol. 3-oxoacyl-[acyl-carrier-protein] synthase (n-C16:0) (EC 2.3.1.41), encoded by SPAR104_RS04990 and SPAR104_RS04965.
- 3-Oxohexadecanoyl-[acyl-carrier protein] + H+ + NADPH ⇌ R-3-hydroxypalmitoyl-[acyl-carrier protein] + NADP+ in the cytosol. 3-oxoacyl-[acyl-carrier-protein] reductase (n-C16:0) (EC 1.1.1.100), encoded by SPAR104_RS04985.
- R-3-hydroxypalmitoyl-[acyl-carrier protein] → H2O + trans-Hexadec-2-enoyl-[acyl-carrier protein] in the cytosol. 3-hydroxyacyl-[acyl-carrier-protein] dehydratase (n-C16:0) (EC 4.2.1.59), no gene assigned.
- H+ + NADH + trans-Hexadec-2-enoyl-[acyl-carrier protein] → NAD+ + Palmitoyl-ACP (n-C16:0ACP) in the cytosol. enoyl-[acyl-carrier-protein] reductase (NADH) (n-C16:0) (EC 1.3.1.9), no gene assigned.
- H+ + Malonyl-[acyl-carrier protein] + Palmitoyl-ACP (n-C16:0ACP) → 3-Oxooctadecanoyl-[acyl-carrier protein] + acyl carrier protein + CO2 in the cytosol. 3-oxoacyl-[acyl-carrier-protein] synthase (n-C18:0) (EC 2.3.1.41), encoded by SPAR104_RS04965 and SPAR104_RS04990.
- 3-Oxooctadecanoyl-[acyl-carrier protein] + H+ + NADPH ⇌ (R)-3-Hydroxyoctadecanoyl-[acyl-carrier protein] + NADP+ in the cytosol. 3-oxoacyl-[acyl-carrier-protein] reductase (n-C18:0) (EC 1.1.1.100), encoded by SPAR104_RS04985.
- (R)-3-Hydroxyoctadecanoyl-[acyl-carrier protein] → H2O + trans-octadec-2-enoyl-[acyl-carrier protein] in the cytosol. 3-hydroxyacyl-[acyl-carrier-protein] dehydratase (n-C18:0) (EC 4.2.1.59), no gene assigned.
- H+ + NADH + trans-octadec-2-enoyl-[acyl-carrier protein] → NAD+ + Octadecanoyl-ACP (n-C18:0ACP) in the cytosol. enoyl-[acyl-carrier-protein] reductase (NADH) (n-C18:0) (EC 1.3.1.9), no gene assigned.

Genes: SPAR104_RS04985, SPAR104_RS04965, SPAR104_RS04990

Subsystem: Fatty acid synthesis